Glycolysis / Gluconeogenesis in Corynebacterium pseudotuberculosis (strain FRC41)
Subsystem of Path2Models BMID000000140780, a genome-scale metabolic model of Corynebacterium pseudotuberculosis (strain FRC41). It holds 40 reactions and 53 genes.
The model assigns no subsystems; reactions are grouped by the KEGG pathway of their KEGG reaction, so a group may be only a fragment of its pathway. Arrows are two-way because the pipeline did not curate directions.

1. D-fructose-1,6-bisphosphate D-glyceraldehyde-3-phosphate-lyase (glycerone-phosphate-forming) (MNXR2184_i), EC 4.1.2.13
   D-fructofuranose 1,6-bisphosphate(4-) ⇌ D-glyceraldehyde 3-phosphate + glycerone phosphate  (intracellular)
   Genes: cpfrc_01862 or MetaCyc_GH5Y_1919_MONOMER

2. D-glyceraldehyde-3-phosphate:NAD+ oxidoreductase (phosphorylating) (MNXR2549_i), EC 1.2.1.12, 1.2.1.13, 1.2.1.59
   H(+) + NADH(2-) + 3-phosphonato-D-glyceroyl phosphate(4-) ⇌ D-glyceraldehyde 3-phosphate + NAD(+) + phosphate  (intracellular)
   Genes: cpfrc_00693 or cpfrc_01110 or MetaCyc_GH5Y_715_MONOMER or MetaCyc_GH5Y_1143_MONOMER

3. D-glyceraldehyde-3-phosphate aldose-ketose-isomerase (MNXR5115_i), EC 5.3.1.1
   glycerone phosphate ⇌ D-glyceraldehyde 3-phosphate  (intracellular)
   Genes: cpfrc_01108 or MetaCyc_GH5Y_1141_MONOMER

4. D-glyceraldehyde-3-phosphate:NADP+ oxidoreductase (phosphorylating) (MNXR2550_i), EC 1.2.1.13, 1.2.1.59
   H(+) + 3-phosphonato-D-glyceroyl phosphate(4-) + NADPH ⇌ NADP(+) + D-glyceraldehyde 3-phosphate + phosphate  (intracellular)
   Genes: cpfrc_00693 or cpfrc_01110

5. Ethanol:NADP+ oxidoreductase (MNXR649_i), EC 1.1.1.1, 1.1.1.184, 1.1.1.191, 1.1.1.2, 1.1.1.21, 1.1.1.215, 1.1.1.263, 1.1.1.265, 1.1.1.283, 1.1.1.71, 1.1.1.72, 1.1.1.79, 1.1.1.91
   H(+) + NADPH + acetaldehyde ⇌ ethanol + NADP(+)  (intracellular)
   Genes: cpfrc_01892

6. ethanol:NAD+ oxidoreductase (MNXR648_i), EC 1.1.1.1, 1.1.1.6, 1.1.1.71, 1.1.1.78
   H(+) + NADH(2-) + acetaldehyde ⇌ ethanol + NAD(+)  (intracellular)
   Genes: cpfrc_01892

7. ethanol:cytochrome c oxidoreductase (MNXR59803_i), EC 1.1.2.8
   2 H(+) + 2 ferrocytochrome c + acetaldehyde ⇌ 2 ferricytochrome c + ethanol  (intracellular)
   Genes: cpfrc_01892

8. ethanol:cytochrome c oxidoreductase (MNXR61040_i), EC 1.1.2.7
   2 H(+) + 2 a reduced cytochrome cL + acetaldehyde ⇌ ethanol + 2 Cytochrome cL  (intracellular)
   Genes: cpfrc_01892

9. (S)-Lactate:NAD+ oxidoreductase (MNXR3215_i), EC 1.1.1.27
   H(+) + NADH(2-) + pyruvate ⇌ (S)-lactate + NAD(+)  (intracellular)
   Genes: cpfrc_00300 or cpfrc_01996 or MetaCyc_GH5Y_312_MONOMER or MetaCyc_GH5Y_2054_MONOMER

10. enzyme N6-(dihydrolipoyl)lysine:NAD+ oxidoreductase (MNXR60456_i), EC 1.8.1.4
   H(+) + NADH(2-) + Enzyme N6-(lipoyl)lysine ⇌ dihydrolipoylprotein + NAD(+)  (intracellular)
   Genes: cpfrc_00239 or cpfrc_00477 or cpfrc_01438 or cpfrc_01505

11. acetyl-CoA:enzyme N6-(dihydrolipoyl)lysine S-acetyltransferase (MNXR15075_i), EC 2.3.1.12
   dihydrolipoylprotein + acetyl-CoA(4-) ⇌ CoA + [Dihydrolipoyllysine-residue acetyltransferase] S-acetyldihydrolipoyllysine  (intracellular)
   Genes: cpfrc_00239 or cpfrc_00477 or cpfrc_01505

12. R03270 (MNXR59470_i), EC 1.2.4.1
   H(+) + [Dihydrolipoyllysine-residue acetyltransferase] S-acetyldihydrolipoyllysine + Thiamine diphosphate ⇌ 2-Hydroxyethyl-ThPP + Enzyme N6-(lipoyl)lysine  (intracellular)
   Genes: cpfrc_01505 or cpfrc_00239 or cpfrc_00477

13. pyruvate:thiamin diphosphate acetaldehydetransferase (decarboxylating) (MNXR59103_i), EC 1.2.4.1, 2.2.1.6, 4.1.1.1
   H(+) + H(+) + pyruvate + Thiamine diphosphate ⇌ CO(2) + 2-Hydroxyethyl-ThPP  (intracellular)
   Genes: cpfrc_01505 or cpfrc_00891 or cpfrc_00893 or cpfrc_00239 or cpfrc_00477 or MetaCyc_GH5Y_1804_MONOMER or MetaCyc_GH5Y_1544_MONOMER

14. GTP:oxaloacetate carboxy-lyase (adding GTP;phosphoenolpyruvate-forming) (MNXR55831_i), EC 4.1.1.32
   H(+) + oxaloacetate + GTP ⇌ CO(2) + GDP(2-) + phosphoenolpyruvate  (intracellular)
   Genes: cpfrc_01945 or cpfrc_01107 or MetaCyc_GH5Y_2003_MONOMER

15. ITP:oxaloacetate carboxy-lyase (adding ITP; phosphoenolpyruvate-forming) (MNXR57656_i), EC 4.1.1.32, 4.1.1.49
   H(+) + CO(2) + phosphoenolpyruvate + IDP ⇌ ITP(3-) + oxaloacetate  (intracellular)
   Genes: cpfrc_01945 or cpfrc_01107

16. ATP:oxaloacetate carboxy-lyase (transphosphorylating;phosphoenolpyruvate-forming) (MNXR4383_i), EC 4.1.1.49
   CO(2) + ADP + phosphoenolpyruvate ⇌ ATP + oxaloacetate  (intracellular)
   Genes: cpfrc_01107 or cpfrc_01945

17. pyruvate:ferredoxin 2-oxidoreductase (CoA-acetylating) (MNXR56605_i), EC 1.2.7.-, 1.2.7.1
   H(+) + CO(2) + reduced ferredoxin + acetyl-CoA(4-) ⇌ CoA + oxidized ferredoxin + pyruvate  (intracellular)
   Genes: cpfrc_00239 or cpfrc_00251 or cpfrc_00477 or cpfrc_01505

18. ATP:pyruvate 2-O-phosphotransferase (MNXR4545_i), EC 2.7.1.40
   pyruvate + ATP ⇌ H(+) + ADP + phosphoenolpyruvate  (intracellular)
   Genes: cpfrc_01352 or cpfrc_01595 or MetaCyc_GH5Y_1390_MONOMER

19. 2-phospho-D-glycerate hydro-lyase (phosphoenolpyruvate-forming) (MNXR1898_i), EC 4.2.1.11
   H2O + phosphoenolpyruvate ⇌ 2-phospho-D-glycerate  (intracellular)
   Genes: cpfrc_00714 or MetaCyc_GH5Y_737_MONOMER

20. 2-Phospho-D-glycerate 2,3-phosphomutase (MNXR4195_i), EC 5.4.2.1, 5.4.2.4
   3-phospho-D-glycerate ⇌ 2-phospho-D-glycerate  (intracellular)
   Genes: cpfrc_00257 or cpfrc_01496 or cpfrc_01582 or cpfrc_01982 or MetaCyc_GH5Y_269_MONOMER or MetaCyc_GH5Y_1623_MONOMER

21. Acetaldehyde:NAD+ oxidoreductase (MNXR657_i), EC 1.17.1.4, 1.2.1.18, 1.2.1.19, 1.2.1.21, 1.2.1.22, 1.2.1.24, 1.2.1.28, 1.2.1.3, 1.2.1.31, 1.2.1.32, 1.2.1.36, 1.2.1.39, 1.2.1.41, 1.2.1.46, 1.2.1.47, 1.2.1.48, 1.2.1.5, 1.2.1.69, 1.2.1.8, 1.5.1.12
   H2O + acetaldehyde + NAD(+) ⇌ 2 H(+) + NADH(2-) + acetate  (intracellular)

22. ATP:D-fructose-6-phosphate 1-phosphotransferase (MNXR39694_i), EC 2.7.1.11
   H(+) + D-fructofuranose 1,6-bisphosphate(4-) + ADP ⇌ ATP + beta-D-fructofuranose 6-phosphate(2-)  (intracellular)
   Genes: cpfrc_00879 or cpfrc_00738 or MetaCyc_GH5Y_904_MONOMER

23. D-Fructose-1,6-bisphosphate 1-phosphohydrolase (MNXR39683_i), EC 3.1.3.11
   H2O + D-fructofuranose 1,6-bisphosphate(4-) ⇌ beta-D-fructofuranose 6-phosphate(2-) + phosphate  (intracellular)
   Genes: cpfrc_00738 or cpfrc_00879 or MetaCyc_GH5Y_762_MONOMER

24. alpha-D-Glucose 6-phosphate ketol-isomerase (MNXR35757_i), EC 5.3.1.9
   beta-D-fructofuranose 6-phosphate(2-) ⇌ alpha-D-glucose 6-phosphate(2-)  (intracellular)
   Genes: cpfrc_00639 or MetaCyc_GH5Y_661_MONOMER

25. Protein-N(pai)-phosphohistidine:sugar N(pai)-phosphotransferase (MNXR15133_i), EC 2.7.1.69
   2 H(+) + alpha-D-glucose 6-phosphate(2-) + Protein histidine ⇌ D-glucopyranose + Protein N(pi)-phospho-L-histidine  (intracellular)
   Genes: cpfrc_00126

26. Protein-N(pai)-phosphohistidine:sugar N(pai)-phosphotransferase (MNXR15929_i), EC 2.7.1.69
   2 H(+) + arbutin 6-phosphate + Protein histidine ⇌ hydroquinone O-beta-D-glucopyranoside + Protein N(pi)-phospho-L-histidine  (intracellular)
   Genes: cpfrc_00126

27. Protein-N(pai)-phosphohistidine:sugar N(pai)-phosphotransferase (MNXR59641_i), EC 2.7.1.69
   2 H(+) + salicin-6-phosphate + Protein histidine ⇌ salicin + Protein N(pi)-phospho-L-histidine  (intracellular)
   Genes: cpfrc_00126

28. alpha-D-Glucose 1-phosphate 1,6-phosphomutase (MNXR34277_i), EC 5.4.2.10, 5.4.2.2, 5.4.2.5, 5.4.2.6, 5.4.2.8
   alpha-D-glucose 6-phosphate(2-) ⇌ alpha-D-glucose 1-phosphate(2-)  (intracellular)
   Genes: cpfrc_01690 or MetaCyc_GH5Y_1738_MONOMER

29. alpha-D-Glucose 6-phosphate ketol-isomerase (MNXR6501_i), EC 5.1.3.15, 5.3.1.9
   alpha-D-glucose 6-phosphate(2-) ⇌ beta-D-glucose 6-phosphate(2-)  (intracellular)
   Genes: cpfrc_00639 or cpfrc_02073

30. D-glucose-6-phosphate aldose-ketose-isomerase (MNXR31472_i), EC 5.3.1.9
   beta-D-fructofuranose 6-phosphate(2-) ⇌ beta-D-glucose 6-phosphate(2-)  (intracellular)
   Genes: cpfrc_00639 or MetaCyc_GH5Y_661_MONOMER

31. ATP:beta-D-glucose 6-phosphotransferase (MNXR5673_i), EC 2.7.1.1, 2.7.1.2
   H(+) + beta-D-glucose 6-phosphate(2-) + ADP ⇌ beta-D-glucose + ATP  (intracellular)
   Genes: cpfrc_01419 or cpfrc_02063 or cpfrc_01210 or MetaCyc_GH5Y_1457_MONOMER or MetaCyc_GH5Y_2124_MONOMER

32. Polyphosphate:D-glucose 6-phosphotransferase (MNXR14975_i), EC 2.7.1.63
   beta-D-glucose + an oligophosphate ⇌ an oligophosphate + beta-D-glucose 6-phosphate(2-)  (intracellular)
   Genes: cpfrc_01210 or cpfrc_01419 or cpfrc_02063

33. Polyphosphate:D-glucose 6-phosphotransferase (MNXR14977_i), EC 2.7.1.63
   an oligophosphate + alpha-D-glucose ⇌ an oligophosphate + alpha-D-glucose 6-phosphate(2-)  (intracellular)
   Genes: cpfrc_01210 or cpfrc_01419 or cpfrc_02063

34. ATP:alpha-D-glucose 6-phosphotransferase (MNXR14890_i), EC 2.7.1.1, 2.7.1.2
   H(+) + alpha-D-glucose 6-phosphate(2-) + ADP ⇌ ATP + alpha-D-glucose  (intracellular)
   Genes: cpfrc_01419 or cpfrc_02063 or cpfrc_01210

35. alpha-D-Glucose 6-phosphate phosphohydrolase (MNXR14892_i), EC 3.1.3.9
   H2O + alpha-D-glucose 6-phosphate(2-) ⇌ phosphate + alpha-D-glucose  (intracellular)
   Genes: cpfrc_01210 or cpfrc_01419 or cpfrc_02063

36. ADP:D-glucose 6-phosphotransferase (MNXR18584_i), EC 2.7.1.147
   H(+) + AMP + alpha-D-glucose 6-phosphate(2-) ⇌ ADP + alpha-D-glucose  (intracellular)
   Genes: cpfrc_01210 or cpfrc_01419 or cpfrc_02063

37. D-glucose 1-epimerase (MNXR6549_i), EC 5.1.3.3
   beta-D-glucose ⇌ alpha-D-glucose  (intracellular)

38. ADP:D-glucose 6-phosphotransferase (MNXR18585_i), EC 2.7.1.147
   H(+) + AMP + beta-D-glucose 6-phosphate(2-) ⇌ beta-D-glucose + ADP  (intracellular)
   Genes: cpfrc_01210 or cpfrc_01419 or cpfrc_02063

39. ADP:D-fructose-6-phosphate 1-phosphotransferase (MNXR39702_i), EC 2.7.1.146
   H(+) + AMP + D-fructofuranose 1,6-bisphosphate(4-) ⇌ ADP + beta-D-fructofuranose 6-phosphate(2-)  (intracellular)
   Genes: cpfrc_00738 or cpfrc_00879

40. ATP:3-phospho-D-glycerate 1-phosphotransferase (MNXR4189_i), EC 2.7.2.3
   3-phosphonato-D-glyceroyl phosphate(4-) + ADP ⇌ 3-phospho-D-glycerate + ATP  (intracellular)
   Genes: cpfrc_01109 or MetaCyc_GH5Y_1142_MONOMER

Genes: cpfrc_01862, MetaCyc_GH5Y_1919_MONOMER, cpfrc_01892, cpfrc_01505, cpfrc_00891, cpfrc_00893, cpfrc_00239, cpfrc_00477, MetaCyc_GH5Y_1804_MONOMER, MetaCyc_GH5Y_1544_MONOMER, cpfrc_00300, cpfrc_01996, MetaCyc_GH5Y_312_MONOMER, MetaCyc_GH5Y_2054_MONOMER, cpfrc_01352, cpfrc_01595, MetaCyc_GH5Y_1390_MONOMER, cpfrc_00714, MetaCyc_GH5Y_737_MONOMER, cpfrc_00257, cpfrc_01496, cpfrc_01582, cpfrc_01982, MetaCyc_GH5Y_269_MONOMER, MetaCyc_GH5Y_1623_MONOMER, cpfrc_00693, cpfrc_01110, MetaCyc_GH5Y_715_MONOMER, MetaCyc_GH5Y_1143_MONOMER, cpfrc_01108, MetaCyc_GH5Y_1141_MONOMER, cpfrc_00879, cpfrc_00738, MetaCyc_GH5Y_904_MONOMER, MetaCyc_GH5Y_762_MONOMER, cpfrc_00126, cpfrc_00639, MetaCyc_GH5Y_661_MONOMER, cpfrc_01690, MetaCyc_GH5Y_1738_MONOMER, cpfrc_01419, cpfrc_02063, cpfrc_01210, MetaCyc_GH5Y_1457_MONOMER, MetaCyc_GH5Y_2124_MONOMER, cpfrc_02073, cpfrc_01438, cpfrc_01109, MetaCyc_GH5Y_1142_MONOMER, cpfrc_01945, cpfrc_01107, MetaCyc_GH5Y_2003_MONOMER, cpfrc_00251